Heme synthesis in Streptococcus agalactiae GB00084
Subsystem of AGORA2 Streptococcus agalactiae GB00084, a genome-scale metabolic model of Streptococcus agalactiae GB00084, version 2.01. It holds 7 reactions and 1 gene.

1. Ferrochelatase, Cytosol
   Fe2+ + Protoporphyrin -> 2 H+ + Protoheme  (cytosol)
   MetaNetX MNXR70157

2. glutamate-1-semialdehyde aminotransferase, EC 5.4.3.8
   L-Glutamate 1-semialdehyde <-> 5-Amino-4-oxopentanoate  (cytosol)
   MetaNetX MNXR2422

3. Porphobilinogen Synthase, EC 4.2.1.24
   2 5-Amino-4-oxopentanoate -> 2 H2O + H+ + Porphobilinogen  (cytosol)
   Rhea 24067; KEGG R00036; MetaNetX MNXR103095

4. Hydroxymethylbilane Synthase, EC 2.5.1.61, 4.3.1.8
   H2O + 4 Porphobilinogen -> Hydroxymethylbilane + 4 Ammonium  (cytosol)
   Rhea 13188; KEGG R00084; MetaNetX MNXR100658

5. Uroporphyrinogen-Iii Synthase, EC 4.2.1.75
   Hydroxymethylbilane -> H2O + Uroporphyrinogen III  (cytosol)
   KEGG R03165; MetaNetX MNXR105139

6. Uroporphyrinogen Decarboxylase (Uroporphyrinogen Iii), EC 4.1.1.37
   4 H+ + Uroporphyrinogen III -> 4 CO2 + Coproporphyrinogen III  (cytosol)
   KEGG R03197; MetaNetX MNXR105140

7. Coproporphyrinogen Oxidase (O2 Required), EC 1.3.3.3
   Coproporphyrinogen III + 2 H+ + O2 -> 2 CO2 + 2 H2O + Protoporphyrinogen IX  (cytosol)
   Genes: SAG0308_RS120120
   Rhea 18260; KEGG R03220; MetaNetX MNXR96880